One subsystem of The modle of strain K12 (y1zh2/the-GEM-of-Kosakonia), a genome-scale metabolic model of an organism or community that the file does not name: 3 reactions and 1 gene.
The model file names no subsystems; reactions are grouped by the subsystem or pathway that their identifiers have in BiGG, VMH, KEGG or MetaCyc, so a group may be only a fragment of its pathway.

- ATP + D-Galactose => ADP + D-Galactose 6-phosphate + H+ in the cytosol. A6PAG, no gene assigned.
- D-Fructose 1-phosphate <=> Dihydroxyacetone phosphate + D-Glyceraldehyde in the cytosol. D Fructose 1 phosphate D glyceraldehyde 3 phosphate lyase (EC 4.1.2.13), encoded by orf03957.
- NAD+ + D-Sorbitol => D-Fructose + H+ + NADH in the cytosol. D sorbitol dehydrogenase  D fructose producing (EC 1.1.1.14, 1.1.1.15), no gene assigned.

Subsystem: Fructose and mannose metabolism